Beta-alanine metabolism in Escherichia coli KTE177
Subsystem of AGORA2 Escherichia coli KTE177, a genome-scale metabolic model of Escherichia coli KTE177, version 2.01. It holds 8 reactions and 19 genes.

- 4-Aminobutanal + H2O + NAD+ → 4-Aminobutanoate + 2 H+ + NADH in the cytosol. Aminobutyraldehyde Dehydrogenase (EC 1.2.1.-, 1.2.1.19, 1.2.1.3), encoded by (WP_001075682.1 or WP_001309845.1 or WP_000153502.1 or WP_000115926.1) or WKU_RS16190 or (WP_001289182.1 or WP_000799946.1 or WKU_RS06005) or WKU_RS16315.
- 4-Aminobutanal + H2O + NADP+ ⇌ 4-Aminobutanoate + 2 H+ + NADPH in the cytosol. 4-Aminobutyraldehyde:nad[c]+ oxidoreductase (EC 1.2.1.3), encoded by WP_000115926.1 or WP_000153502.1 or WP_001075682.1 or WP_001309845.1.
- L-aspartate + H+ → beta-alanine + CO2 in the cytosol. Aspartate 1-Decarboxylase (EC 4.1.1.11, 4.1.1.15), encoded by 1169402.3.166.peg.
- Anserine + H2O ⇌ 3-Methylhistidine + beta-alanine in the cytosol. beta-Alanyl-N(pai)-methyl-L-histidine hydrolase, encoded by WP_000444561.1.
- beta-Alanopine + H2O + NAD+ ⇌ beta-alanine + H+ + NADH + Pyruvate in the cytosol. N-(D-1-carboxyethyl)-beta-alanine:NAD+ oxidoreductase(beta-alanine-forming), encoded by WP_000624375.1 or WKU_RS00765 or WKU_RS0123580.
- H2O + N-Acetyl-beta-alanine ⇌ Acetate + beta-alanine in the cytosol. N-Acetyl-beta-alanine amidohydrolase, encoded by WP_000271154.1 or WP_001309781.1 or WKU_RS19965.
- beta-Alanyl-CoA ⇌ H+ + Ammonium + acryloyl-CoA(4-) in the cytosol. beta-Alanyl-CoA cmmonia-lyase, encoded by WP_001230087.1 or WKU_RS03120.
- beta-Aminopropion aldehyde + H2O + NAD+ → beta-alanine + 2 H+ + NADH in the cytosol. Beta-Aminopropion Aldehyde:NAD+ Oxidoreductase, encoded by (WP_001309845.1 or WP_001075682.1 or WP_000115926.1 or WP_000153502.1) or WKU_RS16315.